Inositol phosphate metabolism in an organism or community that the file does not name
Subsystem of Model Exported from COBRA Toolbox (duartetorreserick/Genome-scale_metabolic_reconstruction), a genome-scale metabolic model of an organism or community that the file does not name. It holds 14 reactions and 54 genes.
The model file names no subsystems; reactions are grouped by the subsystem or pathway that their identifiers have in BiGG, VMH, KEGG or MetaCyc, so a group may be only a fragment of its pathway.

1. 3.1.3.56-RXN
   H2O + D-myo-inositol (1,4,5)-trisphosphate -> phosphate + D-myo-inositol (1,4)-bisphosphate  (cytosol)
   Genes: G_PHVUL.003G228700 [PHVUL.003G228700] or G_PHVUL.003G074300 [PHVUL.003G074300] or G_PHVUL.002G005300 [PHVUL.002G005300]

2. 3.1.3.57-RXN
   H2O + D-myo-inositol (1,4)-bisphosphate -> phosphate + 1D-myo-inositol 4-monophosphate  (cytosol)
   Genes: G_PHVUL.002G190600 [PHVUL.002G190600]

3. 2.7.1.134-RXN
   ATP + D-myo-inositol (3,4,5,6)-tetrakisphosphate -> H+ + ADP + D-myo-inositol 1,3,4,5,6-pentakisphosphate  (cytosol)
   Genes: G_PHVUL.003G284100 [PHVUL.003G284100] or G_PHVUL.003G200900 [PHVUL.003G200900] or G_PHVUL.009G113600 [PHVUL.009G113600] or G_PHVUL.007G047700 [PHVUL.007G047700]

4. 2.7.1.139-RXN, EC 2.7.1.159
   ATP + D-myo-inositol (1,3,4)-trisphosphate -> H+ + ADP + D-myo-inositol (1,3,4,5)-tetrakisphosphate  (cytosol)
   Genes: G_PHVUL.003G284100 [PHVUL.003G284100] or G_PHVUL.003G200900 [PHVUL.003G200900] or G_PHVUL.009G113600 [PHVUL.009G113600] or G_PHVUL.007G047700 [PHVUL.007G047700] or G_PHVUL.001G232000 [PHVUL.001G232000] or G_PHVUL.002G139700 [PHVUL.002G139700]

5. 2.7.1.151-RXN
   ATP + D-myo-inositol (1,4,5)-trisphosphate -> H+ + ADP + D-myo-inositol (1,4,5,6)-tetrakisphosphate  (cytosol)
   Genes: G_PHVUL.011G214900 [PHVUL.011G214900]

6. 1-PHOSPHATIDYLINOSITOL-KINASE-RXN, EC 2.7.1.67
   ATP + a 1-phosphatidyl-1D-myo-inositol -> H+ + ADP + a 1-phosphatidyl-1D-myo-inositol 4-phosphate  (cytosol)
   Genes: G_PHVUL.010G114500 [PHVUL.010G114500] or G_PHVUL.003G037500 [PHVUL.003G037500] or G_PHVUL.009G052900 [PHVUL.009G052900] or G_PHVUL.009G149800 [PHVUL.009G149800] or G_PHVUL.009G009000 [PHVUL.009G009000] or G_PHVUL.008G025300 [PHVUL.008G025300] or G_PHVUL.001G117800 [PHVUL.001G117800] or G_PHVUL.006G113400 [PHVUL.006G113400] or G_PHVUL.002G271500 [PHVUL.002G271500] or G_PHVUL.002G299000 [PHVUL.002G299000] or G_PHVUL.002G165100 [PHVUL.002G165100]

7. 2.7.1.68-RXN
   ATP + a 1-phosphatidyl-1D-myo-inositol 4-phosphate -> H+ + ADP + a 1-phosphatidyl-1D-myo-inositol 4,5-bisphosphate  (cytosol)
   Genes: G_PHVUL.010G044000 [PHVUL.010G044000] or G_PHVUL.003G226200 [PHVUL.003G226200] or G_PHVUL.009G157200 [PHVUL.009G157200] or G_PHVUL.009G123000 [PHVUL.009G123000] or G_PHVUL.009G121200 [PHVUL.009G121200] or G_PHVUL.005G026200 [PHVUL.005G026200] or G_PHVUL.011G206300 [PHVUL.011G206300] or G_PHVUL.011G180000 [PHVUL.011G180000] or G_PHVUL.008G138500 [PHVUL.008G138500] or G_PHVUL.008G166900 [PHVUL.008G166900] or G_PHVUL.007G020500 [PHVUL.007G020500] or G_PHVUL.007G152000 [PHVUL.007G152000] or G_PHVUL.007G233500 [PHVUL.007G233500] or G_PHVUL.001G123800 [PHVUL.001G123800] or G_PHVUL.001G181400 [PHVUL.001G181400] or G_PHVUL.006G214700 [PHVUL.006G214700] or G_PHVUL.006G002100 [PHVUL.006G002100] or G_PHVUL.002G250000 [PHVUL.002G250000] or G_PHVUL.002G277600 [PHVUL.002G277600]

8. 2.7.1.153-RXN
   ATP + a 1-phosphatidyl-1D-myo-inositol 4,5-bisphosphate -> H+ + ADP + 1-phosphatidyl-1D-myo-inositol 3,4,5-trisphosphate  (cytosol)

9. 3.1.3.67-RXN
   H2O + 1-phosphatidyl-1D-myo-inositol 3,4,5-trisphosphate -> phosphate + a 1-phosphatidyl-1D-myo-inositol 4,5-bisphosphate  (cytosol)
   Genes: G_PHVUL.008G036300 [PHVUL.008G036300] or G_PHVUL.007G038300 [PHVUL.007G038300] or G_PHVUL.002G015700 [PHVUL.002G015700]

10. 2.7.1.154-RXN
   ATP + a 1-phosphatidyl-1D-myo-inositol 4-phosphate -> H+ + ADP + a 1-phosphatidyl-1D-myo-inositol 3,4-bisphosphate  (cytosol)

11. 3.1.3.66-RXN
   H2O + a 1-phosphatidyl-1D-myo-inositol 3,4-bisphosphate -> phosphate + a 1-phosphatidyl-1D-myo-inositol 3-phosphate  (cytosol)
   Genes: G_PHVUL.003G269400 [PHVUL.003G269400] or G_PHVUL.008G097750 [PHVUL.008G097750] or G_PHVUL.008G097800 [PHVUL.008G097800] or G_PHVUL.002G115600 [PHVUL.002G115600]

12. 2.7.1.150-RXN
   ATP + a 1-phosphatidyl-1D-myo-inositol 3-phosphate -> H+ + ADP + 1-phosphatidyl-1D-myo-inositol 3,5-bisphosphate  (cytosol)
   Genes: G_PHVUL.010G123500 [PHVUL.010G123500] or G_PHVUL.003G127000 [PHVUL.003G127000] or G_PHVUL.007G087000 [PHVUL.007G087000] or G_PHVUL.002G092900 [PHVUL.002G092900]

13. 1-PHOSPHATIDYLINOSITOL-3-KINASE-RXN, EC 2.7.1.137
   ATP + a 1-phosphatidyl-1D-myo-inositol -> H+ + ADP + a 1-phosphatidyl-1D-myo-inositol 3-phosphate  (cytosol)
   Genes: G_PHVUL.003G290900 [PHVUL.003G290900] or G_PHVUL.002G070100 [PHVUL.002G070100]

14. 2.7.1.149-RXN
   ATP + a 1-phosphatidyl-1D-myo-inositol 5-phosphate -> H+ + ADP + a 1-phosphatidyl-1D-myo-inositol 4,5-bisphosphate  (cytosol)

Genes: G_PHVUL.003G228700, G_PHVUL.003G074300, G_PHVUL.002G005300, G_PHVUL.010G044000, G_PHVUL.003G226200, G_PHVUL.009G157200, G_PHVUL.009G123000, G_PHVUL.009G121200, G_PHVUL.005G026200, G_PHVUL.011G206300, G_PHVUL.011G180000, G_PHVUL.008G138500, G_PHVUL.008G166900, G_PHVUL.007G020500, G_PHVUL.007G152000, G_PHVUL.007G233500, G_PHVUL.001G123800, G_PHVUL.001G181400, G_PHVUL.006G214700, G_PHVUL.006G002100, G_PHVUL.002G250000, G_PHVUL.002G277600, G_PHVUL.003G284100, G_PHVUL.003G200900, G_PHVUL.009G113600, G_PHVUL.007G047700, G_PHVUL.003G269400, G_PHVUL.008G097750, G_PHVUL.008G097800, G_PHVUL.002G115600, G_PHVUL.010G123500, G_PHVUL.003G127000, G_PHVUL.007G087000, G_PHVUL.002G092900, G_PHVUL.002G190600, G_PHVUL.001G232000, G_PHVUL.002G139700, G_PHVUL.011G214900, G_PHVUL.010G114500, G_PHVUL.003G037500, G_PHVUL.009G052900, G_PHVUL.009G149800, G_PHVUL.009G009000, G_PHVUL.008G025300, G_PHVUL.001G117800, G_PHVUL.006G113400, G_PHVUL.002G271500, G_PHVUL.002G299000, G_PHVUL.002G165100, G_PHVUL.003G290900, G_PHVUL.002G070100, G_PHVUL.008G036300, G_PHVUL.007G038300, G_PHVUL.002G015700